# Cardiolipin Biosynthesis CL(a-13:0/i-12:0/a-13:0/a-13:0) (SMP0045276, PW046181)

Organism: Homo sapiens
Category: Disease

## Steps
1. NADH + Dihydroxyacetone phosphate + Hydrogen Ion => NAD + Glycerol 3-phosphate; catalyst: Glycerol-3-phosphate dehydrogenase [NAD(+)], cytoplasmic (GPD1)
2. Anteisotridecanoyl-CoA + Glycerol 3-phosphate => Coenzyme A + LPA(a-13:0/0:0); catalyst: Glycerol-3-phosphate acyltransferase 1, mitochondrial (GPAM)
3. Isododecanoyl-CoA + LPA(a-13:0/0:0) => Coenzyme A + PA(a-13:0/i-12:0); catalyst: 1-acyl-sn-glycerol-3-phosphate acyltransferase epsilon (AGPAT5)
4. PA(a-13:0/i-12:0) + Cytidine triphosphate => CDP-DG(a-13:0/i-12:0) + Pyrophosphate; catalyst: Phosphatidate cytidylyltransferase 2 (CDS2); EC 2.7.7.41
5. CDP-DG(a-13:0/i-12:0) + Glycerol 3-phosphate => Cytidine monophosphate + PGP(a-13:0/i-12:0); catalyst: CDP-diacylglycerol--glycerol-3-phosphate 3-phosphatidyltransferase, mitochondrial (PGS1); EC 2.7.8.5
6. Water + PGP(a-13:0/i-12:0) => PG(a-13:0/i-12:0) + Phosphate; catalyst: Phosphatidylglycerophosphatase and protein-tyrosine phosphatase 1 (PTPMT1)
7. CDP-DG(a-13:0/a-13:0) + PG(a-13:0/i-12:0) => Cytidine monophosphate + CL(a-13:0/i-12:0/a-13:0/a-13:0); catalyst: Cardiolipin synthase (CRLS1)

## Linked pathways
Glycolysis via Dihydroxyacetone phosphate

## Proteins
Phosphatidate cytidylyltransferase 2 (CDS2, O95674); Cardiolipin synthase (CRLS1, Q9UJA2); CDP-diacylglycerol--glycerol-3-phosphate 3-phosphatidyltransferase, mitochondrial (PGS1, Q32NB8); Glycerol-3-phosphate acyltransferase 1, mitochondrial (GPAM, Q9HCL2); Glycerol-3-phosphate dehydrogenase [NAD(+)], cytoplasmic (GPD1, P21695); Phosphatidylglycerophosphatase and protein-tyrosine phosphatase 1 (PTPMT1, Q8WUK0); 1-acyl-sn-glycerol-3-phosphate acyltransferase epsilon (AGPAT5, Q9NUQ2)

## Metabolites
Anteisotridecanoyl-CoA; CDP-DG(a-13:0/a-13:0); CDP-DG(a-13:0/i-12:0); CL(a-13:0/i-12:0/a-13:0/a-13:0); Coenzyme A; Cytidine monophosphate; Cytidine triphosphate; Dihydroxyacetone phosphate; Glycerol 3-phosphate; Hydrogen Ion; Isododecanoyl-CoA; LPA(a-13:0/0:0); NAD; NADH; PA(a-13:0/i-12:0); PG(a-13:0/i-12:0); PGP(a-13:0/i-12:0); Phosphate; Pyrophosphate; Water

## Description
Cardiolipin (CL) is an important component of the inner mitochondrial membrane where it constitutes about 20% of the total lipid composition. It is essential for the optimal function of numerous enzymes that are involved in mitochondrial energy metabolism. (Wikipedia) Cardiolipin biosynthesis occurs mainly in the mitochondria, but there also exists an alternative synthesis route for CDP-diacylglycerol that takes place in the endoplasmic reticulum. This second route may supplement this pathway. All membrane-localized enzymes are coloured dark green in the image. First, dihydroxyacetone phosphate (or glycerone phosphate) from glycolysis is used by the cytosolic enzyme glycerol-3-phosphate dehydrogenase [NAD(+)] to synthesize sn-glycerol 3-phosphate. Second, the mitochondrial outer membrane enzyme glycerol-3-phosphate acyltransferase esterifies an acyl-group to the sn-1 position of sn-glycerol 3-phosphate to form 1-acyl-sn-glycerol 3-phosphate (lysophosphatidic acid or LPA). Third, the enzyme 1-acyl-sn-glycerol-3-phosphate acyltransferase converts LPA into phosphatidic acid (PA or 1,2-diacyl-sn-glycerol 3-phosphate) by esterifying an acyl-group to the sn-2 position of the glycerol backbone. PA is then transferred to the inner mitochondrial membrane to continue cardiolipin synthesis. Fourth, magnesium-dependent phosphatidate cytidylyltransferase catalyzes the conversion of PA into CDP-diacylglycerol. Fifth, CDP-diacylglycerol--glycerol-3-phosphate 3-phosphatidyltransferase synthesizes phosphatidylglycerophosphate (PGP). Sixth, phosphatidylglycerophosphatase and protein-tyrosine phosphatase dephosphorylates PGP to form phosphatidylglycerol (PG). Last, cardiolipin synthase catalyzes the synthesis of cardiolipin by transferring a phosphatidyl group from a second CDP-diacylglycerol to PG. It requires a divalent metal cation cofactor. Newly synthesized cardiolipins undergo remodeling, a process carried out by the enzyme tafazzin. A mutated tafazzin gene disrupts this post-synthetic remodeling and causes Barth syndrome (BTHS), an X-linked human disease (PMID: 16973164). BTHS patients seem to lack acyl specificity and consequently, many potential cardiolipin species can exist (PMID: 16226238).

## References
PMID 16678169, PMID 21173190, PMID 22409430, PMID 18238778, PMID 16460752, PMID 24549054, PMID 7772607, PMID 14702039, PMID 17974005